# Ribosome - Mycobacterium tuberculosis KZN 605
KEGG pathway mtz03010
Organism: Mycobacterium tuberculosis KZN 605 (Prokaryotes > Bacteria > Actinomycetota > Mycobacterium)
Projected from a reference pathway through KEGG orthologs, so not all of it need apply to this organism.
Class: Genetic Information Processing > Translation

Genes
  TBXG_002346: 30S ribosomal protein S1 rpsA [K02945]
  TBXG_001071: 30S ribosomal protein S2 rpsB [K02967]
  TBXG_000714: 30S ribosomal protein S3 rpsC [K02982]
  TBXG_003479: 30S ribosomal protein S4 rpsD [K02986]
  TBXG_000728: 30S ribosomal protein S5 rpsE [K02988]
  TBXG_000052: 30S ribosomal protein S6 rpsF [K02990]
  TBXG_000689: 30S ribosomal protein S7 rpsG [K02992]
  TBXG_000725: 30S ribosomal protein S8 rpsH [K02994]
  TBXG_003464: 30S ribosomal protein S9 rpsI [K02996]
  TBXG_000707: 30S ribosomal protein S10 rpsJ [K02946]
  TBXG_003480: 30S ribosomal protein S11 rpsK [K02948]
  TBXG_000688: 30S ribosomal protein S12 rpsL [K02950]
  TBXG_003481: 30S ribosomal protein S13 rpsM [K02952]
  TBXG_001910: 30S ribosomal protein S14 rpsN2 [K02954]
  TBXG_000724: 30S ribosomal protein S14 rpsN1 [K02954]
  TBXG_001178: 30S ribosomal protein S15 rpsO [K02956]
  TBXG_001052: 30S ribosomal protein S16 rpsP [K02959]
  TBXG_000717: 30S ribosomal protein S17 rpsQ [K02961]
  TBXG_000054: 30S ribosomal protein S18 rpsR1 [K02963]
  TBXG_001911: 30S ribosomal protein S18 rpsR2 [K02963]
  TBXG_000712: 30S ribosomal protein S19 rpsS [K02965]
  TBXG_001548: 30S ribosomal protein S20 rpsT [K02968]
  TBXG_000645: 50S ribosomal protein L1 rplA [K02863]
  TBXG_000711: 50S ribosomal protein L2 rplB [K02886]
  TBXG_000708: 50S ribosomal protein L3 rplC [K02906]
  TBXG_000709: 50S ribosomal protein L4 rplD [K02926]
  TBXG_000723: 50S ribosomal protein L5 rplE [K02931]
  TBXG_000726: 50S ribosomal protein L6 rplF [K02933]
  TBXG_000656: 50S ribosomal protein L7/L12 rplL [K02935]
  TBXG_000055: 50S ribosomal protein L9 rplI [K02939]
  TBXG_000655: 50S ribosomal protein L10 rplJ [K02864]
  TBXG_000644: 50S ribosomal protein L11 rplK [K02867]
  TBXG_003465: 50S ribosomal protein L13 rplM [K02871]
  TBXG_000721: 50S ribosomal protein L14 rplN [K02874]
  TBXG_000730: 50S ribosomal protein L15 rplO [K02876]
  TBXG_000715: 50S ribosomal protein L16 rplP [K02878]
  TBXG_003477: 50S ribosomal protein L17 rplQ [K02879]
  TBXG_000727: 50S ribosomal protein L18 rplR [K02881]
  TBXG_001057: 50S ribosomal protein L19 rplS [K02884]
  TBXG_002332: 50S ribosomal protein L20 rplT [K02887]
  TBXG_001516: 50S ribosomal protein L21 rplU [K02888]
  TBXG_000713: 50S ribosomal protein L22 rplV [K02890]
  TBXG_000710: 50S ribosomal protein L23 rplW [K02892]
  TBXG_000722: 50S ribosomal protein L24 rplX [K02895]
  TBXG_002952: 50S ribosomal protein L25 rplY [K02897]
  TBXG_001517: 50S ribosomal protein L27 rpmA [K02899]
  TBXG_000106: 50S ribosomal protein L28 rpmB1 [K02902]
  TBXG_001908: 50S ribosomal protein L28 rpmB2 [K02902]
  TBXG_000985: ribosomal protein L28 [K02902]
  TBXG_000716: 50S ribosomal protein L29 rpmC [K02904]
  TBXG_000729: 50S ribosomal protein L30 rpmD [K02907]
  TBXG_002662: 50S ribosomal protein L31 rpmE [K02909]
  TBXG_002989: 50S ribosomal protein L32 rpmF [K02911]
  TBXG_001909: 50S ribosomal protein L33 rpmG1 [K02913]
  TBXG_000638: 50S ribosomal protein L33 rpmG2 [K02913]
  TBXG_003942: 50S ribosomal protein L34 rpmH [K02914]
  TBXG_002333: 50S ribosomal protein L35 rpmI [K02916]
  TBXG_004050: 50S ribosomal protein L36 rpmJ [K02919]
  TBXG_005103: 16S ribosomal RNA [K01977]
  TBXG_005102: 23S ribosomal RNA [K01980]
  TBXG_005101: 5S ribosomal RNA [K01985]
